Nocardia farcinica IFM 10152 (ModelSEED/ProjectNotebooks): Pyrimidine metabolism
Organism: Nocardia farcinica IFM 10152
34 reactions and 32 genes.
The model file names no subsystems; reactions are grouped by the subsystem or pathway that their identifiers have in BiGG, VMH, KEGG or MetaCyc, so a group may be only a fragment of its pathway.

1. Deoxycytidine aminohydrolase (rxn01800), EC 3.5.4.14, 3.5.4.5
   H+ + H2O + Deoxycytidine → Deoxyuridine + NH3  (cytosol)
   Genes: peg_988

2. deoxyuridine:orthophosphate 2-deoxy-D-ribosyltransferase (rxn01799), EC 2.4.2.1, 2.4.2.23, 2.4.2.3
   Deoxyuridine + Phosphate + H+ ⇌ deoxyribose-1-phosphate + Uracil  (cytosol)
   Genes: peg_999 or peg_989

3. UMP:pyrophosphate phosphoribosyltransferase (rxn00711), EC 2.4.2.9
   Uracil + PRPP → UMP + PPi  (cytosol)
   Genes: peg_3537

4. ATP:nucleoside-phosphate phosphotransferase (rxn00119), EC 2.7.4.14, 2.7.4.22, 2.7.4.4
   ATP + UMP ⇌ ADP + UDP  (cytosol)
   Genes: peg_3986

5. Uracil hydro-lyase (adding D-ribose 5-phosphate) (rxn00776), EC 3.2.-.-, 4.2.1.70
   Uracil + ribose-5-phosphate ⇌ Pseudouridine 5'-phosphate + H2O  (cytosol)
   Genes: peg_795 or peg_883 or peg_2014 or peg_1800 or peg_3914 or peg_732

6. Uridine:orthophosphate ribosyltransferase (rxn01366), EC 2.4.2.2, 2.4.2.3
   Phosphate + H+ + Uridine ⇌ Ribose 1-phosphate + Uracil  (cytosol)
   Genes: peg_989

7. Cytidine:orthophosphate alpha-D-ribosyltransferase (rxn01648), EC 2.4.2.2
   Phosphate + H+ + Cytidine ⇌ Cytosine + Ribose 1-phosphate  (cytosol)
   Genes: peg_989

8. ITP:cytidine 5'-phosphotransferase (rxn00707), EC 2.7.1.48
   ITP + Cytidine ⇌ IDP + CMP  (cytosol)
   Genes: peg_2015

9. ATP:nucleoside-diphosphate phosphatransferase (rxn00117), EC 2.7.4.6
   ATP + UDP ⇌ ADP + UTP  (cytosol)
   Genes: peg_1380

10. UTP:ammonia ligase(ADP-forming) (rxn00410), EC 6.3.4.2
   NH3 + ATP + UTP ⇌ ADP + Phosphate + 2 H+ + CTP  (cytosol)
   Genes: peg_2009

11. CTP aminohydrolase (rxn00407), EC 3.5.4.13
   H+ + CTP + H2O → NH3 + UTP  (cytosol)
   Genes: peg_5217

12. UTP:ammonia ligase(ADP-forming) (rxn00412), EC 6.3.4.2
   ATP + L-Glutamine + H2O + UTP → ADP + Phosphate + 2 H+ + CTP + L-Glutamate  (cytosol)
   Genes: peg_2009

13. ATP:nucleoside-diphosphate phosphatransferase (rxn00409), EC 2.7.4.6
   CDP + ATP ⇌ ADP + CTP  (cytosol)
   Genes: peg_1380

14. Uridine triphosphate pyrophosphohydrolase (rxn00463), EC 3.6.1.19, 3.6.1.8
   H2O + UTP → UMP + PPi  (cytosol)
   Genes: peg_4690

15. (S)-Dihydroorotate amidohydrolase (rxn01465), EC 3.5.2.3
   S-Dihydroorotate + H2O ⇌ H+ + N-Carbamoyl-L-aspartate  (cytosol)
   Genes: peg_3535

16. ATP:CMP phosphotransferase (rxn00364), EC 2.7.4.14, 2.7.4.25
   ATP + CMP ⇌ ADP + CDP  (cytosol)
   Genes: peg_2015

17. 2'-Deoxycytidine diphosphate:oxidized-thioredoxin 2'-oxidoreductase (rxn06076), EC 1.17.4.1
   CDP + trdrd → trdox + dCDP + H2O  (cytosol)
   Genes: peg_4151 and peg_4141

18. ATP:nucleoside-diphosphate phosphatransferase (rxn01673), EC 2.7.4.6
   ATP + dCDP ⇌ ADP + dCTP  (cytosol)
   Genes: peg_1380

19. dCTP aminohydrolase (rxn01672), EC 3.5.4.13
   H+ + H2O + dCTP → dUTP + NH3  (cytosol)
   Genes: peg_5217

20. ATP:nucleoside-diphosphate phosphatransferase (rxn01678), EC 2.7.4.6
   ATP + dUDP ⇌ ADP + dUTP  (cytosol)
   Genes: peg_1380

21. dUTP nucleotidohydrolase (rxn01519), EC 3.6.1.19, 3.6.1.23
   dUTP + H2O → PPi + dUMP  (cytosol)
   Genes: peg_3655 or peg_4690

22. 5,10-Methylenetetrahydrofolate:dUMP C-methyltransferase (rxn01520), EC 2.1.1.45
   5-10-Methylenetetrahydrofolate + dUMP → Dihydrofolate + dTMP  (cytosol)
   Genes: peg_4825

23. ATP:dTMP phosphotransferase (rxn01513), EC 2.7.4.12, 2.7.4.13, 2.7.4.9
   ATP + dTMP ⇌ ADP + dTDP  (cytosol)
   Genes: peg_4437 or peg_4635

24. ATP:nucleoside-diphosphate phosphatransferase (rxn01512), EC 2.7.4.6
   ATP + dTDP ⇌ ADP + TTP  (cytosol)
   Genes: peg_1380

25. ATP:dTMP phosphotransferase (rxn01517), EC 2.7.4.4, 2.7.4.9
   ATP + dUMP ⇌ ADP + dUDP  (cytosol)
   Genes: peg_3986

26. ATP:CMP phosphotransferase (rxn01219), EC 2.7.4.14, 2.7.4.25
   ATP + dCMP ⇌ ADP + dCDP  (cytosol)
   Genes: peg_2015

27. TRDR (rxn05289), EC 1.6.4.5, 1.8.1.9
   NADPH + H+ + trdox ⇌ NADP + trdrd  (cytosol)
   Genes: peg_5440 or peg_4340

28. 2'-Deoxyuridine 5'-diphosphate:oxidized-thioredoxin (rxn06075), EC 1.17.4.1
   UDP + trdrd → trdox + dUDP + H2O  (cytosol)
   Genes: peg_4151 and peg_4141

29. Carbon-dioxide:L-glutamine amido-ligase (ADP-forming, (rxn00414), EC 6.3.5.5
   H2CO3 + 2 ATP + L-Glutamine + H2O → 2 ADP + Phosphate + H+ + Carbamoylphosphate + L-Glutamate  (cytosol)
   Genes: peg_3532 and peg_3533

30. Carbamoyl-phosphate:L-aspartate carbamoyltransferase (rxn01018), EC 2.1.3.2
   L-Aspartate + Carbamoylphosphate → Phosphate + 2 H+ + N-Carbamoyl-L-aspartate  (cytosol)
   Genes: peg_3536

31. (S)-Dihydroorotate:oxygen oxidoreductase (rxn01360), EC 1.3.3.1, 1.3.98.1
   S-Dihydroorotate + O2 → Orotate + H2O2  (cytosol)
   Genes: peg_2856

32. Orotidine-5'-phosphate:pyrophosphate phosphoribosyltransferase (rxn01362), EC 2.4.2.10
   Orotate + PRPP → PPi + Orotidylic acid  (cytosol)
   Genes: peg_5187

33. Orotidine-5'-phosphate carboxy-lyase (rxn00710), EC 4.1.1.23
   H+ + Orotidylic acid → UMP + CO2  (cytosol)
   Genes: peg_3531 or peg_5578

34. Cytidine aminohydrolase (rxn01368), EC 3.5.4.5
   H+ + Cytidine + H2O → Uridine + NH3  (cytosol)
   Genes: peg_988

Genes: peg_988, peg_3537, peg_3531, peg_5578, peg_2015, peg_989, peg_4151, peg_4141, peg_795, peg_883, peg_2014, peg_1800, peg_3914, peg_732, peg_3536, peg_1380, peg_3986, peg_5217, peg_3535, peg_5440, peg_4340, peg_4825, peg_4437, peg_4635, peg_3655, peg_4690, peg_2009, peg_3532, peg_3533, peg_5187, peg_2856, peg_999